D-Alanine metabolism in Bacillus thuringiensis HD-789
Subsystem of Path2Models BMID000000142206, a genome-scale metabolic model of Bacillus thuringiensis HD-789. It holds 4 reactions and 8 genes.
The model assigns no subsystems; reactions are grouped by the KEGG pathway of their KEGG reaction, so a group may be only a fragment of its pathway. Arrows are two-way because the pipeline did not curate directions.

1. D-alanine:D-alanine ligase (ADP-forming) (MNXR614_i), EC 6.3.2.4
   H(+) + D-alanyl-D-alanine + ADP + phosphate ⇌ 2 D-alanine zwitterion + ATP  (intracellular)
   Genes: BTF1_10275 or BTF1_27165
   KEGG R01150

2. D-Alanine:2-oxoglutarate aminotransferase (MNXR629_i), EC 2.6.1.21
   pyruvate + D-glutamate ⇌ D-alanine zwitterion + 2-oxoglutarate  (intracellular)
   Genes: BTF1_08555 or BTF1_24540
   KEGG R01148

3. alanine racemase (MNXR626_i), EC 5.1.1.1
   D-alanine zwitterion ⇌ L-alanine zwitterion  (intracellular)
   Genes: BTF1_07735 or BTF1_27200
   KEGG R00401

4. D-Alanine:poly(ribitol phosphate) ligase (AMP-forming) (MNXR6700_i), EC 6.1.1.13
   H(+) + diphosphate(3-) + AMP + O-D-alanyl-poly(ribitol phosphate) ⇌ D-alanine zwitterion + poly(ribitol phosphate) + ATP  (intracellular)
   Genes: BTF1_04550 or BTF1_04560
   KEGG R02718